699035.5 (emmamglass/PATHGENN): Biotin metabolism
Organism: Clostridioides difficile M120
4 reactions and 5 genes.
The model file names no subsystems; reactions are grouped by the subsystem or pathway that their identifiers have in BiGG, VMH, KEGG or MetaCyc, so a group may be only a fragment of its pathway.
Gene identifiers with a prefix, such as vha:VIBHAR_01809, appear to be sequence matches in KEGG and can belong to other species.

1. S-Adenosyl-L-Methionine:Malonyl-Coa O-Methyltransferase, EC 2.1.1.197
   S-Adenosyl-L-methionine + Malonyl-CoA <=> Malonyl-CoA methyl ester + S-Adenosyl-homocysteine  (cytosol)
   Genes: vha:VIBHAR_01809

2. Biotin:CoA ligase (AMP-forming), EC 6.2.1.11, 6.3.4.10, 6.3.4.11
   BIOT + ATP => Biotinyl-5-AMP + PPi  (cytosol)
   Genes: wci:WS105_0555 or hwc:Hqrw_3305 or cdf:CD630_35580

3. Biotinyl-5'-AMP:apo-[carboxylase] ligase (AMP-forming), EC 6.3.4.10, 6.3.4.11, 6.3.4.15
   Apo-[carboxylase] + Biotinyl-5-AMP <=> AMP + 2 H+ + Holo-[carboxylase]  (cytosol)
   Genes: wci:WS105_0555 or hwc:Hqrw_3305 or cdf:CD630_35580

4. 7,8-Diaminononanoate:carbon-dioxide cyclo-ligase, EC 6.3.3.3
   7-8-Diaminononanoate + ATP + CO2 => Dethiobiotin + ADP + Phosphate + 3 H+  (cytosol)
   Genes: sgl:SG1466